A KEGG organism pathway
Organism: Mycobacterium tuberculosis EAI5 (Prokaryotes > Bacteria > Actinomycetota > Mycobacterium)
Genes are placed on KEGG's reference pathway by orthology. The organism may not use every step.

Reaction sequence 1 (genes listed for only part of it):
1) L-Aspartate => 4-Phospho-L-aspartate. ATP + L-Aspartate <=> ADP + 4-Phospho-L-aspartate (R00480, EC 2.7.2.4). Catalysed by aspartate kinase: M943_19060.
2) 4-Phospho-L-aspartate => L-Aspartate 4-semialdehyde. L-Aspartate 4-semialdehyde + Orthophosphate + NADP+ <=> 4-Phospho-L-aspartate + NADPH + H+ (R02291, EC 1.2.1.11). Catalysed by aspartate-semialdehyde dehydrogenase: M943_19055.
3) L-Aspartate 4-semialdehyde <=> L-Homoserine. L-Homoserine + NAD+ <=> L-Aspartate 4-semialdehyde + NADH + H+ (R01773, EC 1.1.1.3). Catalysed by homoserine dehydrogenase: M943_06765. Alternatively: L-Homoserine + NADP+ <=> L-Aspartate 4-semialdehyde + NADPH + H+ (R01775, EC 1.1.1.3). Catalysed by homoserine dehydrogenase: M943_06765.
4) L-Homoserine <=> O-Succinyl-L-homoserine. Succinyl-CoA + L-Homoserine <=> CoA + O-Succinyl-L-homoserine (R01777, EC 2.3.1.46). Catalysed by homoserine O-acetyltransferase/O-succinyltransferase: M943_17255.
5) O-Succinyl-L-homoserine => L-Cystathionine. O-Succinyl-L-homoserine + L-Cysteine <=> L-Cystathionine + Succinate (R03260, EC 2.5.1.48). Catalysed by cystathionine gamma-synthase: M943_05685.
6) From the product of step 3: L-Homoserine => O-Phospho-L-homoserine. ATP + L-Homoserine <=> ADP + O-Phospho-L-homoserine (R01771, EC 2.7.1.39). Catalysed by homoserine kinase: M943_06780.
7) O-Phospho-L-homoserine => L-Cystathionine. Reaction R13363. No gene is listed for this step.
8) L-Cystathionine => L-Homocysteine. L-Cystathionine + H2O <=> L-Homocysteine + Ammonia + Pyruvate (R01286, EC 4.4.1.13). Catalysed by cysteine-S-conjugate beta-lyase: M943_11845, M943_00435.
9) L-Homocysteine => L-Methionine. 5-Methyltetrahydrofolate + L-Homocysteine <=> Tetrahydrofolate + L-Methionine (R00946, EC 2.1.1.13). Catalysed by 5-methyltetrahydrofolate--homocysteine methyltransferase: M943_10980. Alternatively: 5-Methyltetrahydropteroyltri-L-glutamate + L-Homocysteine <=> Tetrahydropteroyltri-L-glutamate + L-Methionine (R04405, EC 2.1.1.14). Catalysed by 5-methyltetrahydropteroyltriglutamate--homocysteine methyltransferase: M943_05940.

Reaction sequence 2:
1) L-Serine <=> O-Acetyl-L-serine. L-Serine + Acetyl-CoA <=> O-Acetyl-L-serine + CoA (R00586, EC 2.3.1.30). Catalysed by serine O-acetyltransferase: M943_12070.
2) O-Acetyl-L-serine + Hydrogen sulfide => L-Cysteine. O-Acetyl-L-serine + Hydrogen sulfide <=> L-Cysteine + Acetate (R00897, EC 2.5.1.47). Catalysed by cysteine synthase: M943_12065, M943_18920.

Reaction sequence 3 (genes listed for only part of it):
1) L-Methionine => S-Adenosyl-L-methionine. Orthophosphate + Diphosphate + S-Adenosyl-L-methionine <=> ATP + L-Methionine + H2O (R00177, EC 2.5.1.6). Catalysed by S-adenosylmethionine synthetase: M943_07305.
2) S-Adenosyl-L-methionine => S-Adenosyl-L-homocysteine. Reaction R04858. No gene is listed for this step.
3) S-Adenosyl-L-homocysteine => L-Homocysteine. S-Adenosyl-L-homocysteine + H2O <=> Adenosine + L-Homocysteine (R00192, EC 3.13.2.1). Catalysed by adenosylhomocysteinase: M943_16780.
4) L-Serine + L-Homocysteine => L-Cystathionine. L-Serine + L-Homocysteine <=> L-Cystathionine + H2O (R01290, EC 4.2.1.22). Catalysed by cystathionine beta-synthase: M943_05675.

Further reactions:
  S-Adenosylmethioninamine => 5'-Methylthioadenosine. S-Adenosylmethioninamine + Putrescine <=> 5'-Methylthioadenosine + Spermidine (R01920, EC 2.5.1.16). Catalysed by spermidine synthase: M943_13440.
  5'-Methylthioadenosine => 5-Methylthio-D-ribose. 5'-Methylthioadenosine + H2O <=> Adenine + 5-Methylthio-D-ribose (R01401, EC 3.2.2.9). Catalysed by adenosylhomocysteine nucleosidase: M943_00525.
  5'-Methylthioadenosine => S-Methyl-5-thio-D-ribose 1-phosphate. 5'-Methylthioadenosine + Orthophosphate <=> Adenine + S-Methyl-5-thio-D-ribose 1-phosphate (R01402, EC 2.4.2.28). Catalysed by 5'-methylthioadenosine phosphorylase: M943_02775; purine-nucleoside/S-methyl-5'-thioadenosine phosphorylase / adenosine deaminase: M943_11125.
  S-Adenosyl-L-homocysteine => S-Ribosyl-L-homocysteine. S-Adenosyl-L-homocysteine + H2O <=> S-Ribosyl-L-homocysteine + Adenine (R00194, EC 3.2.2.9). Catalysed by adenosylhomocysteine nucleosidase: M943_00525.
  Methanethiol => L-Methionine. O-Acetyl-L-homoserine + Methanethiol <=> L-Methionine + Acetate (R00651, EC 2.5.1.49). Catalysed by O-acetylhomoserine (thiol)-lyase: M943_17250.
  L-Homocysteine => L-Methionine. S-Methyl-L-methionine + L-Homocysteine <=> 2 L-Methionine (R11063, EC 2.1.1.10). Catalysed by homocysteine S-methyltransferase: mmuM (M943_12695).
  L-Homoserine => O-Acetyl-L-homoserine. Acetyl-CoA + L-Homoserine <=> CoA + O-Acetyl-L-homoserine (R01776, EC 2.3.1.31). Catalysed by homoserine O-acetyltransferase/O-succinyltransferase: M943_17255.
  O-Acetyl-L-homoserine => L-Homocysteine. O-Acetyl-L-homoserine + Hydrogen sulfide <=> L-Homocysteine + Acetate (R01287, EC 2.5.1.49). Catalysed by O-acetylhomoserine (thiol)-lyase: M943_17250.
  O-Acetyl-L-homoserine => L-Homocysteine. O-Acetyl-L-homoserine + Thiosulfate + Thioredoxin + H+ <=> L-Homocysteine + Sulfite + Thioredoxin disulfide + Acetate (R02026). Catalysed by cystathionine gamma-synthase: M943_05685; O-acetylhomoserine (thiol)-lyase: M943_17250.
  O-Acetyl-L-homoserine => L-Cystathionine. O-Acetyl-L-homoserine + L-Cysteine <=> L-Cystathionine + Acetate (R03217, EC 2.5.1.48). Catalysed by cystathionine gamma-synthase: M943_05685.
  O-Succinyl-L-homoserine => 2-Oxobutanoate. O-Succinyl-L-homoserine + H2O <=> 2-Oxobutanoate + Succinate + Ammonia (R00999, EC 2.5.1.48). Catalysed by cystathionine gamma-synthase: M943_05685.
  2-Oxobutanoate <=> (S)-2-Aminobutanoate. (S)-2-Aminobutanoate + 2-Oxoglutarate <=> 2-Oxobutanoate + L-Glutamate (R10991, EC 2.6.1.42). Catalysed by branched-chain amino acid aminotransferase: M943_11435.
  (S)-2-Aminobutanoate => gamma-L-Glutamyl-L-2-aminobutyrate. ATP + L-Glutamate + (S)-2-Aminobutanoate <=> ADP + Orthophosphate + gamma-L-Glutamyl-L-2-aminobutyrate (R10993, EC 6.3.2.2). Catalysed by glutamate---cysteine ligase: M943_19030.
  O-Succinyl-L-homoserine => L-Homocysteine. O-Succinyl-L-homoserine + Hydrogen sulfide <=> L-Homocysteine + Succinate (R01288, EC 2.5.1.48, 2.5.1.-). Catalysed by cystathionine gamma-synthase: M943_05685; O-succinylhomoserine sulfhydrylase: M943_02025.
  L-Cysteine <=> Pyruvate. L-Cysteine + H2O <=> Hydrogen sulfide + Pyruvate + Ammonia (R00782, EC 4.4.1.13). Catalysed by cysteine-S-conjugate beta-lyase: M943_11845, M943_00435.
  Mercaptopyruvate => Pyruvate. Mercaptopyruvate + Thioredoxin <=> Hydrogen sulfide + Pyruvate + Thioredoxin disulfide (R03105, EC 2.8.1.2). Catalysed by thiosulfate/3-mercaptopyruvate sulfurtransferase: M943_16090, M943_11830, M943_16965, M943_04260.
  L-Cystine => Thiocysteine. L-Cystine + H2O <=> Pyruvate + Ammonia + Thiocysteine (R02408, EC 4.4.1.13). Catalysed by cysteine-S-conjugate beta-lyase: M943_11845, M943_00435.
  L-Serine => Dehydroalanine. L-Serine <=> Dehydroalanine + H2O (R00590, EC 4.3.1.17). Catalysed by L-serine dehydratase: M943_00390.
  O-Phospho-L-serine <=> 3-Phosphonooxypyruvate. O-Phospho-L-serine + 2-Oxoglutarate <=> 3-Phosphonooxypyruvate + L-Glutamate (R04173, EC 2.6.1.52). Catalysed by phosphoserine aminotransferase: M943_04615.
  3-Phosphonooxypyruvate <=> 3-Phospho-D-glycerate. 3-Phospho-D-glycerate + NAD+ <=> 3-Phosphonooxypyruvate + NADH + H+ (R01513, EC 1.1.1.95). Catalysed by D-3-phosphoglycerate dehydrogenase / 2-oxoglutarate reductase: M943_15440, M943_03790.
  O-Phospho-L-serine => L-Cysteine. O-Phospho-L-serine + Hydrogen sulfide <=> L-Cysteine + Orthophosphate (R07274, EC 2.5.1.47). Catalysed by cysteine synthase: M943_12065, M943_18920.
  O-Phospho-L-serine => S-Sulfo-L-cysteine. O-Phospho-L-serine + Thiosulfate <=> S-Sulfo-L-cysteine + Orthophosphate (R12092, EC 2.8.5.1). Catalysed by S-sulfo-L-cysteine synthase (3-phospho-L-serine-dependent): M943_04445.
  (2R)-3-Sulfolactate <=> 3-Sulfopyruvate. (2R)-3-Sulfolactate + NAD+ <=> 3-Sulfopyruvate + NADH + H+ (R07136, EC 1.1.1.37). Catalysed by malate dehydrogenase: M943_06485.

The pathway described above: Cysteine and methionine metabolism - Mycobacterium tuberculosis EAI5
KEGG pathway mtx00270
Class: Metabolism > Amino acid metabolism

Cysteine and methionine are sulfur-containing amino acids. Cysteine is synthesized from serine through different pathways in different organism groups. In bacteria and plants, cysteine is converted from serine (via acetylserine) by transfer of hydrogen sulfide. In animals, methionine-derived homocysteine is used as sulfur source and its condensation product with serine (cystathionine) is converted to cysteine. Cysteine is metabolized to pyruvate in multiple routes. Methionine is an essential amino acid, which animals cannot synthesize. In bacteria and plants, methionine is synthesized from aspartate. S-Adenosylmethionine (SAM), synthesized from methionine and ATP, is a methyl group donor in many important transfer reactions including DNA methylation for regulation of gene expression. SAM may also be used to regenerate methionine in the methionine salvage pathway.

Modules complete in this genome:
  Cysteine biosynthesis, serine => cysteine (M00021)
  Methionine biosynthesis, aspartate => homoserine => methionine (M00017)
